Shewanella frigidimarina NCIMB 400 (ModelSEED/ProjectNotebooks): Biotin metabolism
Organism: Shewanella frigidimarina NCIMB 400
4 reactions and 4 genes.
The model file names no subsystems; reactions are grouped by the subsystem or pathway that their identifiers have in BiGG, VMH, KEGG or MetaCyc, so a group may be only a fragment of its pathway.

- Biotinyl-5-AMP + PPi → BIOT + ATP + H+ in the cytosol. Biotin:CoA ligase (AMP-forming) (EC 6.2.1.11, 6.3.4.10, 6.3.4.11), encoded by peg_130.
- Pimeloyl-CoA + L-Alanine + H+ → CO2 + CoA + 8-Amino-7-oxononanoate in the cytosol. 6-Carboxyhexanoyl-CoA:L-alanine C-carboxyhexanoyltransferase (EC 2.3.1.47), encoded by peg_1430.
- S-Adenosyl-L-methionine + 8-Amino-7-oxononanoate ⇌ S-Adenosyl-4-methylthio-2-oxobutanoate + 7-8-Diaminononanoate in the cytosol. S-Adenosyl-L-methionine:8-amino-7-oxononanoate aminotransferase (EC 2.6.1.62), encoded by peg_1428.
- CO2 + ATP + 7-8-Diaminononanoate → Phosphate + ADP + 3 H+ + Dethiobiotin in the cytosol. 7,8-Diaminononanoate:carbon-dioxide cyclo-ligase (EC 6.3.3.3), encoded by peg_1432.

Genes: peg_130, peg_1428, peg_1430, peg_1432